# Biosynthesis of secondary metabolites - Luteibacter anthropi (part 3 of 3)
KEGG pathway lanh01110
Organism: Luteibacter anthropi (Prokaryotes > Bacteria > other Gammaproteobacteria > Luteibacter)
The steps and any description are KEGG's general ones. This genome's genes are matched to them by orthology.

## Further reactions
  sn-Glycerol 3-phosphate <=> 1-Acyl-sn-glycerol 3-phosphate. sn-Glycerol 3-phosphate + Acyl-CoA <=> 1-Acyl-sn-glycerol 3-phosphate + CoA (R00851, EC 2.3.1.15). Catalysed by glycerol-3-phosphate O-acyltransferase: plsB (KR767_08480).
  D-Ribulose 5-phosphate <=> D-Xylulose 5-phosphate (R01529, EC 5.1.3.1). Catalysed by ribulose-phosphate 3-epimerase: rpe (KR767_03765).
  2-Polyprenyl-6-methoxyphenol <=> 2-Polyprenyl-6-methoxy-1,4-benzoquinone. 2-Polyprenyl-6-methoxyphenol + Oxygen <=> 2-Polyprenyl-6-methoxy-1,4-benzoquinone + H2O (R08773, EC 1.14.13.-). Catalysed by 2-octaprenyl-6-methoxyphenol hydroxylase: ubiH.
  2-Polyprenyl-6-methoxy-1,4-benzoquinone <=> 2-Polyprenyl-3-methyl-6-methoxy-1,4-benzoquinone. 2-Polyprenyl-6-methoxy-1,4-benzoquinone + S-Adenosyl-L-methionine <=> 2-Polyprenyl-3-methyl-6-methoxy-1,4-benzoquinone + S-Adenosyl-L-homocysteine (R08774). Catalysed by demethylmenaquinone methyltransferase / 2-methoxy-6-polyprenyl-1,4-benzoquinol methylase: ubiE.
  2-Polyprenyl-3-methyl-6-methoxy-1,4-benzoquinone <=> 2-Polyprenyl-3-methyl-5-hydroxy-6-methoxy-1,4-benzoquinone. 2-Polyprenyl-3-methyl-6-methoxy-1,4-benzoquinone + Reduced acceptor + Oxygen <=> 2-Polyprenyl-3-methyl-5-hydroxy-6-methoxy-1,4-benzoquinone + Acceptor + H2O (R08775, EC 1.14.13.-). Catalysed by 3-demethoxyubiquinol 3-hydroxylase: KR767_10625; 3-demethoxyubiquinol 3-hydroxylase: coq7.
  D-Fructose 6-phosphate <=> D-Fructose 1,6-bisphosphate. ATP + D-Fructose 6-phosphate <=> ADP + D-Fructose 1,6-bisphosphate (R00756, EC 2.7.1.11). Catalysed by ATP-dependent phosphofructokinase / diphosphate-dependent phosphofructokinase: KR767_04020.
  D-Fructose 1,6-bisphosphate <=> Glycerone phosphate + D-Glyceraldehyde 3-phosphate (R01068, EC 4.1.2.13). Catalysed by fructose-bisphosphate aldolase, class I: KR767_03030; fructose-bisphosphate aldolase, class I: KR767_13755.
  D-Glyceraldehyde 3-phosphate <=> Glycerone phosphate (R01015, EC 5.3.1.1). Catalysed by triosephosphate isomerase (TIM): tpiA (KR767_20240).
  D-Glyceraldehyde 3-phosphate <=> 3-Phospho-D-glyceroyl phosphate. D-Glyceraldehyde 3-phosphate + Orthophosphate + NAD+ <=> 3-Phospho-D-glyceroyl phosphate + NADH + H+ (R01061, EC 1.2.1.12). Catalysed by glyceraldehyde 3-phosphate dehydrogenase (phosphorylating): gap (KR767_03050).
  D-Glyceraldehyde 3-phosphate + D-Fructose 6-phosphate <=> D-Erythrose 4-phosphate + D-Xylulose 5-phosphate. D-Fructose 6-phosphate + D-Glyceraldehyde 3-phosphate <=> D-Erythrose 4-phosphate + D-Xylulose 5-phosphate (R01067, EC 2.2.1.1). Catalysed by transketolase: tkt (KR767_03010).
  D-Glyceraldehyde 3-phosphate + Sedoheptulose 7-phosphate <=> D-Xylulose 5-phosphate + D-Ribose 5-phosphate. Sedoheptulose 7-phosphate + D-Glyceraldehyde 3-phosphate <=> D-Ribose 5-phosphate + D-Xylulose 5-phosphate (R01641, EC 2.2.1.1). Catalysed by transketolase: tkt.
  D-Ribose 5-phosphate <=> 5-Phospho-alpha-D-ribose 1-diphosphate. ATP + D-Ribose 5-phosphate <=> AMP + 5-Phospho-alpha-D-ribose 1-diphosphate (R01049, EC 2.7.6.1). Catalysed by ribose-phosphate pyrophosphokinase: KR767_02290.
  D-Ribose 5-phosphate <=> D-Ribulose 5-phosphate (R01056, EC 5.3.1.6). Catalysed by ribose 5-phosphate isomerase A: rpiA (KR767_04715).
  D-Glyceraldehyde 3-phosphate + Sedoheptulose 7-phosphate <=> D-Erythrose 4-phosphate + D-Fructose 6-phosphate. Sedoheptulose 7-phosphate + D-Glyceraldehyde 3-phosphate <=> D-Erythrose 4-phosphate + D-Fructose 6-phosphate (R08575, EC 2.2.1.2). Catalysed by transaldolase: tal (KR767_08930).
  D-Fructose 6-phosphate <=> D-Fructose 1,6-bisphosphate. D-Fructose 1,6-bisphosphate + H2O <=> D-Fructose 6-phosphate + Orthophosphate (R00762, EC 3.1.3.11). Catalysed by fructose-1,6-bisphosphatase I: KR767_06385.
  D-Fructose 6-phosphate <=> D-Fructose 1,6-bisphosphate. Diphosphate + D-Fructose 6-phosphate <=> Orthophosphate + D-Fructose 1,6-bisphosphate (R00764, EC 2.7.1.90). Catalysed by ATP-dependent phosphofructokinase / diphosphate-dependent phosphofructokinase: KR767_04020.
  2-Oxoadipate <=> Glutaryl-CoA. 2-Oxoadipate + CoA + NAD+ <=> Glutaryl-CoA + CO2 + NADH + H+ (R01933, EC 1.2.1.-). Catalysed by dihydrolipoyl dehydrogenase: lpdA; 2-oxoglutarate dehydrogenase E2 component (dihydrolipoamide succinyltransferase): odhB.
  Glutaryl-CoA <=> Crotonoyl-CoA. Glutaryl-CoA + Electron-transferring flavoprotein <=> Crotonoyl-CoA + Reduced electron-transferring flavoprotein + CO2 (R02488, EC 1.3.8.6). Catalysed by glutaryl-CoA dehydrogenase: KR767_13450.
  Indole <=> L-Tryptophan. L-Serine + Indole <=> L-Tryptophan + H2O (R00674, EC 4.2.1.20). Catalysed by tryptophan synthase alpha chain: trpA; tryptophan synthase beta chain: trpB.
  S-Adenosyl-L-methionine <=> S-Adenosylmethioninamine. S-Adenosyl-L-methionine + H+ <=> S-Adenosylmethioninamine + CO2 (R00178, EC 4.1.1.50). Catalysed by S-adenosylmethionine decarboxylase: speD (KR767_09345).
  L-Arginine <=> Urea + L-Ornithine. L-Arginine + H2O <=> L-Ornithine + Urea (R00551, EC 3.5.3.1). Catalysed by arginase: rocF (KR767_03120).
  L-Arginine <=> Agmatine. L-Arginine <=> Agmatine + CO2 (R00566, EC 4.1.1.19). Catalysed by arginine decarboxylase: KR767_06470; arginine decarboxylase: speA (KR767_05885).
  Agmatine <=> N-Carbamoylputrescine. Agmatine + H2O <=> N-Carbamoylputrescine + Ammonia (R01416, EC 3.5.3.12). Catalysed by agmatine deiminase: KR767_10665.
  Isocitrate <=> 2-Oxoglutarate. Isocitrate + NAD+ <=> 2-Oxoglutarate + CO2 + NADH + H+ (R00709, EC 1.1.1.41). Catalysed by isocitrate dehydrogenase (NAD+): KR767_13525.
  Isocitrate <=> Oxalosuccinate. Isocitrate + NADP+ <=> Oxalosuccinate + NADPH + H+ (R01899, EC 1.1.1.42). Catalysed by isocitrate dehydrogenase: KR767_05100.
  Oxalosuccinate <=> 2-Oxoglutarate. Oxalosuccinate <=> 2-Oxoglutarate + CO2 (R00268, EC 1.1.1.42). Catalysed by isocitrate dehydrogenase: KR767_05100.
  (S)-Malate <=> Fumarate. (S)-Malate <=> Fumarate + H2O (R01082, EC 4.2.1.2). Catalysed by fumarate hydratase, class I: KR767_15280; fumarate hydratase, class II: KR767_20390.
  D-Glucose 1-phosphate <=> alpha-D-Glucose 6-phosphate (R00959, EC 5.4.2.2). Catalysed by phosphoglucomutase: pgm (KR767_16140); phosphomannomutase / phosphoglucomutase: KR767_02890, KR767_05845.
  alpha-D-Glucose 6-phosphate <=> beta-D-Glucose 6-phosphate (R02739, EC 5.3.1.9). Catalysed by glucose-6-phosphate isomerase: pgi (KR767_13615).
  beta-D-Glucose 6-phosphate <=> D-Glucono-1,5-lactone 6-phosphate. beta-D-Glucose 6-phosphate + NADP+ <=> D-Glucono-1,5-lactone 6-phosphate + NADPH + H+ (R02736, EC 1.1.1.363, 1.1.1.49). Catalysed by glucose-6-phosphate 1-dehydrogenase: zwf (KR767_02515), zwf (KR767_07390), zwf (KR767_16155).
  D-Glucono-1,5-lactone 6-phosphate <=> 6-Phospho-D-gluconate. D-Glucono-1,5-lactone 6-phosphate + H2O <=> 6-Phospho-D-gluconate (R02035, EC 3.1.1.31). Catalysed by 6-phosphogluconolactonase: pgl (KR767_07395).
  6-Phospho-D-gluconate <=> D-Ribulose 5-phosphate. 6-Phospho-D-gluconate + NADP+ <=> D-Ribulose 5-phosphate + CO2 + NADPH + H+ (R01528, EC 1.1.1.44). Catalysed by 6-phosphogluconate dehydrogenase: gnd (KR767_14825), gndA (KR767_18490).
  6-Phospho-D-gluconate <=> D-Ribulose 5-phosphate. 6-Phospho-D-gluconate + NAD+ <=> D-Ribulose 5-phosphate + CO2 + NADH + H+ (R10221, EC 1.1.1.343). Catalysed by 6-phosphogluconate dehydrogenase: gnd, gndA.
  beta-D-Glucose 6-phosphate <=> D-Glucono-1,5-lactone 6-phosphate. beta-D-Glucose 6-phosphate + NAD+ <=> D-Glucono-1,5-lactone 6-phosphate + NADH + H+ (R10907, EC 1.1.1.363). Catalysed by glucose-6-phosphate 1-dehydrogenase: zwf.
  alpha-D-Glucose 6-phosphate <=> beta-D-Fructose 6-phosphate (R02740, EC 5.3.1.9). Catalysed by glucose-6-phosphate isomerase: pgi.
  alpha-D-Glucose 6-phosphate <=> D-Fructose 6-phosphate (R13199, EC 5.3.1.9). Catalysed by glucose-6-phosphate isomerase: pgi.
  D-Glucose 1-phosphate <=> D-Glucose 6-phosphate (R08639, EC 5.4.2.2). Catalysed by phosphoglucomutase: pgm; phosphomannomutase / phosphoglucomutase: KR767_02890, KR767_05845.
  D-Glucose 6-phosphate <=> D-Glucose. ATP + D-Glucose <=> ADP + D-Glucose 6-phosphate (R00299, EC 2.7.1.2). Catalysed by glucokinase: glk (KR767_07430), KR767_07865, glk (KR767_08770).
  D-Glucose <=> D-Glucono-1,5-lactone. D-Glucose + Quinone <=> D-Glucono-1,5-lactone + Hydroquinone (R00305, EC 1.1.5.9). Catalysed by glucose dehydrogenase: KR767_15560.
  D-Gluconic acid <=> 6-Phospho-D-gluconate. ATP + D-Gluconic acid <=> ADP + 6-Phospho-D-gluconate (R01737, EC 2.7.1.12). Catalysed by gluconokinase: KR767_05160.
  D-Glucose <=> D-Glucono-1,5-lactone. D-Glucose + Ubiquinone <=> D-Glucono-1,5-lactone + Ubiquinol (R06620, EC 1.1.5.2). Catalysed by quinoprotein glucose dehydrogenase: KR767_05175, KR767_10335.
  D-Glucose 6-phosphate <=> D-Fructose 6-phosphate (R00771, EC 5.3.1.9). Catalysed by glucose-6-phosphate isomerase: pgi.
  1D-myo-Inositol 3-phosphate <=> myo-Inositol. 1D-myo-Inositol 3-phosphate + H2O <=> myo-Inositol + Orthophosphate (R01187, EC 3.1.3.25). Catalysed by myo-inositol-1(or 4)-monophosphatase: KR767_02565, KR767_15405.
  myo-Inositol <=> 2,4,6/3,5-Pentahydroxycyclohexanone. myo-Inositol + NAD+ <=> 2,4,6/3,5-Pentahydroxycyclohexanone + NADH + H+ (R01183, EC 1.1.1.18). Catalysed by myo-inositol 2-dehydrogenase / D-chiro-inositol 1-dehydrogenase: KR767_03415, iolG (KR767_03420).
  Starch <=> D-Glucose 1-phosphate. Starch + Orthophosphate <=> Amylose + D-Glucose 1-phosphate (R02111, EC 2.4.1.1). Catalysed by 4-alpha-glucanotransferase: malQ (KR767_14930).
  Starch <=> Maltose + Dextrin. Starch <=> Dextrin + Maltose (R02112, EC 3.2.1.1). Catalysed by maltose alpha-D-glucosyltransferase / alpha-amylase: treS (KR767_14910).
  Maltodextrin <=> Maltose. Maltodextrin + H2O <=> Maltose (R11262, EC 3.2.1.1). Catalysed by maltose alpha-D-glucosyltransferase / alpha-amylase: treS.
  L-Homoserine <=> O-Succinyl-L-homoserine. Succinyl-CoA + L-Homoserine <=> CoA + O-Succinyl-L-homoserine (R01777, EC 2.3.1.46). Catalysed by homoserine O-acetyltransferase/O-succinyltransferase: KR767_12080, KR767_19470.
  O-Succinyl-L-homoserine <=> Succinate + L-Cystathionine. O-Succinyl-L-homoserine + L-Cysteine <=> L-Cystathionine + Succinate (R03260, EC 2.5.1.48). Catalysed by cystathionine gamma-synthase: metB (KR767_12085).
  Succinate <=> Succinyl-CoA. ATP + Succinate + CoA <=> ADP + Orthophosphate + Succinyl-CoA (R00405, EC 6.2.1.5). Catalysed by succinyl-CoA synthetase alpha subunit: sucD (KR767_10795); succinyl-CoA synthetase beta subunit: sucC (KR767_10790).
  Succinate <=> Fumarate. Quinone + Succinate <=> Hydroquinone + Fumarate (R02164, EC 1.3.5.1). Catalysed by succinate dehydrogenase flavoprotein subunit: sdhA (KR767_19335); succinate dehydrogenase iron-sulfur subunit: KR767_19330; succinate dehydrogenase cytochrome b subunit: sdhC (KR767_19345); succinate dehydrogenase membrane anchor subunit: sdhD (KR767_19340).
  Succinate <=> Succinyl-CoA. Succinyl-CoA + Acetate <=> Acetyl-CoA + Succinate (R10343, EC 2.8.3.18). Catalysed by succinyl-CoA:acetate CoA-transferase: KR767_01980.
  L-Threonine <=> 2-Oxobutanoate. L-Threonine <=> 2-Oxobutanoate + Ammonia (R00996, EC 4.3.1.19). Catalysed by threonine dehydratase: KR767_15805, ilvA.
  Penicillin <=> 6-Aminopenicillanate. Penicillin + H2O <=> Carboxylate + 6-Aminopenicillanate (R02170, EC 3.5.1.11). Catalysed by penicillin G amidase: KR767_12415.
  Penicillin <=> Penicilloic acid. Penicillin + H2O <=> Penicilloic acid (R06363, EC 3.5.2.6). Catalysed by beta-lactamase class A: bla (KR767_13290).
  Fe-coproporphyrin III <=> Coproporphyrin III. Fe-coproporphyrin III + 2 H+ <=> Coproporphyrin III + Fe2+ (R11329, EC 4.99.1.9). Catalysed by protoporphyrin/coproporphyrin ferrochelatase: hemH.
  Aminofructose 6-phosphate <=> Iminoerythrose 4-phosphate. Aminofructose 6-phosphate + D-Ribose 5-phosphate <=> Iminoerythrose 4-phosphate + Sedoheptulose 7-phosphate (R06590, EC 2.2.1.1). Catalysed by transketolase: tkt.
  AMP <=> ADP. ATP + AMP <=> 2 ADP (R00127, EC 2.7.4.3). Catalysed by adenylate kinase: KR767_04015.
  IMP <=> 1-(5'-Phosphoribosyl)-5-formamido-4-imidazolecarboxamide. IMP + H2O <=> 1-(5'-Phosphoribosyl)-5-formamido-4-imidazolecarboxamide (R01127, EC 3.5.4.10). Catalysed by phosphoribosylaminoimidazolecarboxamide formyltransferase / IMP cyclohydrolase: purH (KR767_09695).
  IMP <=> Xanthosine 5'-phosphate. IMP + NAD+ + H2O <=> Xanthosine 5'-phosphate + NADH + H+ (R01130, EC 1.1.1.205). Catalysed by IMP dehydrogenase: guaB (KR767_17845).
  Xanthosine 5'-phosphate <=> Xanthine. Xanthosine 5'-phosphate + Diphosphate <=> Xanthine + 5-Phospho-alpha-D-ribose 1-diphosphate (R02142, EC 2.4.2.8). Catalysed by hypoxanthine phosphoribosyltransferase: KR767_19785.
  Xanthosine 5'-phosphate <=> Xanthosine. Xanthosine 5'-phosphate + H2O <=> Xanthosine + Orthophosphate (R02719, EC 3.1.3.5). Catalysed by 5'-nucleotidase: KR767_13435; 5'/3'-nucleotidase: surE (KR767_00265).
  L-Asparagine <=> L-Aspartate. L-Asparagine + H2O <=> L-Aspartate + Ammonia (R00485, EC 3.5.1.1). Catalysed by L-asparaginase: KR767_01760.
  Sulfate <=> Adenylyl sulfate. ATP + Sulfate <=> Diphosphate + Adenylyl sulfate (R00529, EC 2.7.7.4). Catalysed by sulfate adenylyltransferase: KR767_07900.
  L-Asparagine <=> L-Aspartate. ATP + L-Aspartate + L-Glutamine + H2O <=> AMP + Diphosphate + L-Asparagine + L-Glutamate (R00578, EC 6.3.5.4). Catalysed by asparagine synthase (glutamine-hydrolysing): asnB (KR767_14860), KR767_16760.
  N-Acetylornithine <=> L-Ornithine. N-Acetylornithine + H2O <=> Acetate + L-Ornithine (R00669, EC 3.5.1.16). Catalysed by acetylornithine deacetylase: KR767_14455.
  Ethanol <=> Acetaldehyde. Ethanol + NADP+ <=> Acetaldehyde + NADPH + H+ (R00746, EC 1.1.1.2). Catalysed by alcohol dehydrogenase (NADP+): KR767_06855.
  Ethanol <=> Acetaldehyde. Ethanol + NAD+ <=> Acetaldehyde + NADH + H+ (R00754, EC 1.1.1.1). Catalysed by S-(hydroxymethyl)glutathione dehydrogenase / alcohol dehydrogenase: KR767_20080.
  5-Phosphoribosylamine <=> 5-Phospho-alpha-D-ribose 1-diphosphate. 5-Phosphoribosylamine + Diphosphate + L-Glutamate <=> L-Glutamine + 5-Phospho-alpha-D-ribose 1-diphosphate + H2O (R01072, EC 2.4.2.14). Catalysed by amidophosphoribosyltransferase: purF (KR767_20775).
  L-Leucine <=> 4-Methyl-2-oxopentanoate. L-Leucine + H2O + NAD+ <=> 4-Methyl-2-oxopentanoate + Ammonia + NADH + H+ (R01088, EC 1.4.1.9). Catalysed by leucine dehydrogenase: KR767_20660.
  L-Leucine <=> 4-Methyl-2-oxopentanoate. L-Leucine + 2-Oxoglutarate <=> 4-Methyl-2-oxopentanoate + L-Glutamate (R01090, EC 2.6.1.42). Catalysed by branched-chain amino acid aminotransferase: KR767_05525, KR767_10245.
  Butanoyl-CoA <=> Crotonoyl-CoA. Butanoyl-CoA + NAD+ <=> Crotonoyl-CoA + NADH + H+ (R01171, EC 1.3.1.44). Catalysed by enoyl-[acyl-carrier protein] reductase / trans-2-enoyl-CoA reductase (NAD+): KR767_00110.
  alpha-D-Glucose <=> beta-D-Glucose (R01602, EC 5.1.3.3). Catalysed by aldose 1-epimerase: KR767_00600, KR767_10275, KR767_17770.
  beta-D-Glucose <=> beta-D-Glucose 6-phosphate. ATP + beta-D-Glucose <=> ADP + beta-D-Glucose 6-phosphate (R01600, EC 2.7.1.2). Catalysed by glucokinase: glk, KR767_07865.
  alpha-D-Glucose <=> alpha-D-Glucose 6-phosphate. ATP + alpha-D-Glucose <=> ADP + alpha-D-Glucose 6-phosphate (R01786, EC 2.7.1.2). Catalysed by glucokinase: glk, KR767_07865.
  (S)-3-Hydroxybutanoyl-CoA <=> Acetoacetyl-CoA. (S)-3-Hydroxybutanoyl-CoA + NAD+ <=> Acetoacetyl-CoA + NADH + H+ (R01975, EC 1.1.1.35). Catalysed by 3-hydroxyacyl-CoA dehydrogenase / enoyl-CoA hydratase / 3-hydroxybutyryl-CoA epimerase: KR767_19875.
  N-Acetylornithine <=> N-Acetyl-L-glutamate 5-semialdehyde. N-Acetylornithine + 2-Oxoglutarate <=> N-Acetyl-L-glutamate 5-semialdehyde + L-Glutamate (R02283, EC 2.6.1.11). Catalysed by acetylornithine/N-succinyldiaminopimelate aminotransferase: KR767_03995.
  Prunasin <=> Mandelonitrile. Prunasin + H2O <=> Mandelonitrile + D-Glucose (R02558, EC 3.2.1.21). Catalysed by beta-glucosidase: KR767_06185, KR767_07450.
  Prunasin <=> Amygdalin. Prunasin + D-Glucose <=> Amygdalin + H2O (R02985, EC 3.2.1.21). Catalysed by beta-glucosidase: KR767_06185, KR767_07450.
  (S)-3-Hydroxybutanoyl-CoA <=> Crotonoyl-CoA. (S)-3-Hydroxybutanoyl-CoA <=> Crotonoyl-CoA + H2O (R03026, EC 4.2.1.150, 4.2.1.17). Catalysed by short-chain-enoyl-CoA hydratase: KR767_11825; 3-hydroxyacyl-CoA dehydrogenase / enoyl-CoA hydratase / 3-hydroxybutyryl-CoA epimerase: KR767_19875.
  Links (S)-2-Methylbutanoyl-CoA and CoA. (S)-2-Methylbutanoyl-CoA + Enzyme N6-(dihydrolipoyl)lysine <=> CoA + [Dihydrolipoyllysine-residue (2-methylpropanoyl)transferase] S-(2-methylbutanoyl)dihydrolipoyllysine (R03174, EC 2.3.1.168). Catalysed by 2-oxoisovalerate dehydrogenase E2 component (dihydrolipoyl transacylase): KR767_03100.
  5-Phosphoribosylamine <=> 5'-Phosphoribosylglycinamide. ATP + 5-Phosphoribosylamine + Glycine <=> ADP + Orthophosphate + 5'-Phosphoribosylglycinamide (R04144, EC 6.3.4.13). Catalysed by phosphoribosylamine---glycine ligase: purD (KR767_08055).
  5'-Phosphoribosylglycinamide <=> 5'-Phosphoribosyl-N-formylglycinamide. 10-Formyltetrahydrofolate + 5'-Phosphoribosylglycinamide <=> Tetrahydrofolate + 5'-Phosphoribosyl-N-formylglycinamide (R04325, EC 2.1.2.2). Catalysed by phosphoribosylglycinamide formyltransferase 1: purN (KR767_02590).
  5'-Phosphoribosyl-N-formylglycinamide <=> 2-(Formamido)-N1-(5'-phosphoribosyl)acetamidine. ATP + 5'-Phosphoribosyl-N-formylglycinamide + L-Glutamine + H2O <=> ADP + Orthophosphate + 2-(Formamido)-N1-(5'-phosphoribosyl)acetamidine + L-Glutamate (R04463, EC 6.3.5.3). Catalysed by phosphoribosylformylglycinamidine synthase: purL (KR767_11320).
  2-(Formamido)-N1-(5'-phosphoribosyl)acetamidine <=> Aminoimidazole ribotide. ATP + 2-(Formamido)-N1-(5'-phosphoribosyl)acetamidine <=> ADP + Orthophosphate + Aminoimidazole ribotide (R04208, EC 6.3.3.1). Catalysed by phosphoribosylformylglycinamidine cyclo-ligase: purM (KR767_02585).
  Aminoimidazole ribotide <=> 5-Carboxyamino-1-(5-phospho-D-ribosyl)imidazole. ATP + Aminoimidazole ribotide + HCO3- <=> ADP + Orthophosphate + 5-Carboxyamino-1-(5-phospho-D-ribosyl)imidazole (R07404, EC 6.3.4.18). Catalysed by 5-(carboxyamino)imidazole ribonucleotide synthase: KR767_01410.
  5-Carboxyamino-1-(5-phospho-D-ribosyl)imidazole <=> 1-(5-Phospho-D-ribosyl)-5-amino-4-imidazolecarboxylate (R07405, EC 5.4.99.18). Catalysed by 5-(carboxyamino)imidazole ribonucleotide mutase: purE (KR767_01415).
  1-(5-Phospho-D-ribosyl)-5-amino-4-imidazolecarboxylate <=> 1-(5'-Phosphoribosyl)-5-amino-4-(N-succinocarboxamide)-imidazole. ATP + 1-(5-Phospho-D-ribosyl)-5-amino-4-imidazolecarboxylate + L-Aspartate <=> ADP + Orthophosphate + 1-(5'-Phosphoribosyl)-5-amino-4-(N-succinocarboxamide)-imidazole (R04591, EC 6.3.2.6). Catalysed by phosphoribosylaminoimidazole-succinocarboxamide synthase: KR767_03780.
  1-(5'-Phosphoribosyl)-5-amino-4-(N-succinocarboxamide)-imidazole <=> 1-(5'-Phosphoribosyl)-5-amino-4-imidazolecarboxamide. 1-(5'-Phosphoribosyl)-5-amino-4-(N-succinocarboxamide)-imidazole <=> Fumarate + 1-(5'-Phosphoribosyl)-5-amino-4-imidazolecarboxamide (R04559, EC 4.3.2.2). Catalysed by adenylosuccinate lyase: purB (KR767_14355).
  1-(5'-Phosphoribosyl)-5-amino-4-imidazolecarboxamide <=> 1-(5'-Phosphoribosyl)-5-formamido-4-imidazolecarboxamide. 10-Formyltetrahydrofolate + 1-(5'-Phosphoribosyl)-5-amino-4-imidazolecarboxamide <=> Tetrahydrofolate + 1-(5'-Phosphoribosyl)-5-formamido-4-imidazolecarboxamide (R04560, EC 2.1.2.3). Catalysed by phosphoribosylaminoimidazolecarboxamide formyltransferase / IMP cyclohydrolase: purH.
  5'-Phosphoribosylglycinamide <=> 5'-Phosphoribosyl-N-formylglycinamide. Formate + ATP + 5'-Phosphoribosylglycinamide <=> ADP + Orthophosphate + 5'-Phosphoribosyl-N-formylglycinamide (R06974, EC 6.3.1.21). Catalysed by phosphoribosylglycinamide formyltransferase 2: purT (KR767_01705).
  (2S,3S)-3-Hydroxy-2-methylbutanoyl-CoA <=> 2-Methylacetoacetyl-CoA. (2S,3S)-3-Hydroxy-2-methylbutanoyl-CoA + NAD+ <=> 2-Methylacetoacetyl-CoA + NADH + H+ (R04203, EC 1.1.1.35). Catalysed by 3-hydroxyacyl-CoA dehydrogenase / enoyl-CoA hydratase / 3-hydroxybutyryl-CoA epimerase: KR767_19875.
  (2S,3S)-3-Hydroxy-2-methylbutanoyl-CoA <=> 2-Methylbut-2-enoyl-CoA. (2S,3S)-3-Hydroxy-2-methylbutanoyl-CoA <=> 2-Methylbut-2-enoyl-CoA + H2O (R04204, EC 4.2.1.17). Catalysed by 3-hydroxyacyl-CoA dehydrogenase / enoyl-CoA hydratase / 3-hydroxybutyryl-CoA epimerase: KR767_19875.
  2-Octaprenyl-6-methoxy-1,4-benzoquinone <=> 2-Octaprenyl-3-methyl-6-methoxy-1,4-benzoquinone. 2-Octaprenyl-6-methoxy-1,4-benzoquinone + S-Adenosyl-L-methionine <=> 2-Octaprenyl-3-methyl-6-methoxy-1,4-benzoquinone + S-Adenosyl-L-homocysteine (R04990). Catalysed by demethylmenaquinone methyltransferase / 2-methoxy-6-polyprenyl-1,4-benzoquinol methylase: ubiE.
  2-Octaprenyl-3-methyl-5-hydroxy-6-methoxy-1,4-benzoquinone <=> Ubiquinone-8. 2-Octaprenyl-3-methyl-5-hydroxy-6-methoxy-1,4-benzoquinone + S-Adenosyl-L-methionine <=> Ubiquinone-8 + S-Adenosyl-L-homocysteine (R05614, EC 2.1.1.64). Catalysed by 2-polyprenyl-6-hydroxyphenyl methylase / 3-demethylubiquinone-9 3-methyltransferase: ubiG.
  UDP-glucose <=> D-Glucose 1-phosphate. UTP + D-Glucose 1-phosphate <=> Diphosphate + UDP-glucose (R00289, EC 2.7.7.9). Catalysed by UTP--glucose-1-phosphate uridylyltransferase: KR767_14975.
  D-Fructose <=> D-Fructose 6-phosphate. ATP + D-Fructose <=> ADP + D-Fructose 6-phosphate (R00760, EC 2.7.1.4). Catalysed by fructokinase: KR767_10740.
  UDP-glucose <=> alpha,alpha'-Trehalose 6-phosphate. UDP-glucose + alpha-D-Glucose 6-phosphate <=> UDP + alpha,alpha'-Trehalose 6-phosphate (R02737, EC 2.4.1.15). Catalysed by trehalose 6-phosphate synthase: otsA (KR767_10850).
  alpha,alpha'-Trehalose 6-phosphate <=> alpha,alpha-Trehalose. alpha,alpha'-Trehalose 6-phosphate + H2O <=> alpha,alpha-Trehalose + Orthophosphate (R02778, EC 3.1.3.12). Catalysed by trehalose 6-phosphate phosphatase: otsB (KR767_10855).
  (S)-3-Methyl-2-oxopentanoic acid + Enzyme N6-(lipoyl)lysine <=> [Dihydrolipoyllysine-residue (2-methylpropanoyl)transferase] S-(2-methylbutanoyl)dihydrolipoyllysine + CO2 (R04225, EC 1.2.4.4). Catalysed by 2-oxoisovalerate dehydrogenase E1 component subunit alpha: pdhA (KR767_03090); 2-oxoisovalerate dehydrogenase E1 component subunit beta: KR767_03095; 2-oxoisovalerate dehydrogenase E1 component: KR767_13460.
  Prephytoene diphosphate <=> all-trans-Phytoene + Diphosphate (R07270, EC 2.5.1.32). Catalysed by 15-cis-phytoene synthase: KR767_14395.
  Enzyme N6-(dihydrolipoyl)lysine + NAD+ <=> Enzyme N6-(lipoyl)lysine + NADH + H+ (R07618, EC 1.8.1.4). Catalysed by dihydrolipoyl dehydrogenase: lpdA.

## Other genes on the map
  KR767_00485: carbon-nitrogen hydrolase [K12251; EC 3.5.1.53]
  KR767_19050: DUF1702 family protein [K21161]
  KR767_19060: CRTAC1 family protein [K21162]
  KR767_19065: hypothetical protein [K21163]
  KR767_16550: iron transporter [K28704; EC 6.3.2.-]
  KR767_16545: type III PLP-dependent enzyme [K28705; EC 4.1.1.-]

## Modules complete in this genome
  Valine/isoleucine biosynthesis, pyruvate => valine / 2-oxobutanoate => isoleucine (M00019)
  Shikimate pathway, phosphoenolpyruvate + erythrose-4P => chorismate (M00022)
  Tryptophan biosynthesis, chorismate => tryptophan (M00023)
  Phenylalanine biosynthesis, chorismate => phenylpyruvate => phenylalanine (M00024)
  Riboflavin biosynthesis, plants and bacteria, GTP => riboflavin/FMN/FAD (M00125)
  Histidine biosynthesis, PRPP => histidine (M00026)
  Glyoxylate cycle (M00012)
  Pantothenate biosynthesis, valine/L-aspartate => pantothenate (M00119)
  Threonine biosynthesis, aspartate => homoserine => threonine (M00018)
  Heme biosynthesis, plants and bacteria, glutamate => heme (M00121)
  Leucine biosynthesis, 2-oxoisovalerate => 2-oxoisocaproate (M00432)
  dTDP-L-Rha biosynthesis, Glc-1P => dTDP-L-Rha (M00793)
